Pathway: Biosynthesis of secondary metabolites - Nocardioides seonyuensis (part 2 of 3)
KEGG pathway nsn01110
Organism: Nocardioides seonyuensis (Prokaryotes > Bacteria > Actinomycetota > Nocardioides)
The steps and any description are KEGG's general ones. This genome's genes are matched to them by orthology.
Only part of this genome's gene assignments is listed here.

Ornithine-ammonia cycle (module M00978, partly present)
(1) Ammonia <=> L-Glutamine. ATP + L-Glutamate + Ammonia <=> ADP + Orthophosphate + L-Glutamine (R00253, EC 6.3.1.2). Catalysed by glutamine synthetase: glnA (EXE58_15875).
(2) L-Glutamine <=> Carbamoyl phosphate. 2 ATP + L-Glutamine + HCO3- + H2O <=> 2 ADP + Orthophosphate + L-Glutamate + Carbamoyl phosphate (R00575, EC 6.3.5.5). Catalysed by carbamoyl-phosphate synthase large subunit: carB (EXE58_16960); carbamoyl-phosphate synthase small subunit: carA (EXE58_16955).
(3) Carbamoyl phosphate <=> L-Citrulline. Carbamoyl phosphate + L-Ornithine <=> Orthophosphate + L-Citrulline (R01398, EC 2.1.3.3). Catalysed by ornithine carbamoyltransferase: argF (EXE58_17195).
(4) L-Citrulline <=> N-(L-Arginino)succinate. ATP + L-Citrulline + L-Aspartate <=> AMP + Diphosphate + N-(L-Arginino)succinate (R01954, EC 6.3.4.5). Catalysed by argininosuccinate synthase: argG (EXE58_17205).
(5) N-(L-Arginino)succinate <=> L-Arginine. N-(L-Arginino)succinate <=> Fumarate + L-Arginine (R01086, EC 4.3.2.1). Catalysed by argininosuccinate lyase: argH (EXE58_17210).
(6) L-Arginine <=> CO2 + Ammonia. Reaction R13308.

Pantothenate biosynthesis, valine/L-aspartate => pantothenate (module M00119, partly present)
(1) L-Valine <=> 3-Methyl-2-oxobutanoic acid. Reaction R01214 (EXE58_01320, EXE58_16270), as in step 5 of module M00019.
(2) 3-Methyl-2-oxobutanoic acid <=> 2-Dehydropantoate. 5,10-Methylenetetrahydrofolate + 3-Methyl-2-oxobutanoic acid + H2O <=> Tetrahydrofolate + 2-Dehydropantoate (R01226, EC 2.1.2.11). Catalysed by 3-methyl-2-oxobutanoate hydroxymethyltransferase: panB (EXE58_15235).
(3) 2-Dehydropantoate <=> (R)-Pantoate. Reaction R02472.
(4) New starting compound: L-Aspartate <=> beta-Alanine. L-Aspartate <=> beta-Alanine + CO2 (R00489, EC 4.1.1.11). Catalysed by aspartate 1-decarboxylase: EXE58_05465.
(5) (R)-Pantoate + beta-Alanine <=> Pantothenate. ATP + (R)-Pantoate + beta-Alanine <=> AMP + Diphosphate + Pantothenate (R02473, EC 6.3.2.1). Catalysed by pantoate--beta-alanine ligase: EXE58_05470.

Trehalose biosynthesis, D-glucose-1P => trehalose (module M00565, partly present)
(1) D-Glucose 1-phosphate <=> ADP-glucose. Reaction R00948.
(2) ADP-glucose <=> Amylose. Reaction R02421.
(3) Amylose <=> Starch (R02110, EC 2.4.1.18). Catalysed by 1,4-alpha-glucan branching enzyme: glgB (EXE58_14420).
(4) Starch <=> Maltodextrin. Starch + n H2O <=> (n+1) Maltodextrin (R11261, EC 3.2.1.68). Catalysed by isoamylase: glgX (EXE58_14465), glgX (EXE58_14470).
(5) Maltodextrin <=> 1-alpha-D-[(1->4)-alpha-D-Glucosyl](n-1)-alpha-D-glucopyranoside (R01824, EC 5.4.99.15). Catalysed by (1->4)-alpha-D-glucan 1-alpha-D-glucosylmutase: treY (EXE58_14460).
(6) 1-alpha-D-[(1->4)-alpha-D-Glucosyl](n-1)-alpha-D-glucopyranoside <=> alpha,alpha-Trehalose. 1-alpha-D-[(1->4)-alpha-D-Glucosyl](n-1)-alpha-D-glucopyranoside + H2O <=> alpha,alpha-Trehalose + Maltodextrin (R11256, EC 3.2.1.141). Catalysed by maltooligosyltrehalose trehalohydrolase: treZ (EXE58_14455).

Phenylalanine biosynthesis, chorismate => phenylpyruvate => phenylalanine (module M00024, partly present)
(1) Chorismate <=> Prephenate (R01715, EC 5.4.99.5). Catalysed by chorismate mutase: aroH (EXE58_17330).
(2) Prephenate <=> Phenylpyruvate. Prephenate <=> Phenylpyruvate + H2O + CO2 (R01373, EC 4.2.1.51). Catalysed by prephenate dehydratase: EXE58_07890.
(3) Phenylpyruvate <=> L-Phenylalanine. L-Phenylalanine + 2-Oxoglutarate <=> Phenylpyruvate + L-Glutamate (R00694, EC 2.6.1.9). Catalysed by histidinol-phosphate aminotransferase: EXE58_09320, EXE58_14795, EXE58_19170.

C10-C20 isoprenoid biosynthesis, bacteria (module M00364, partly present)
(1) Dimethylallyl diphosphate + Isopentenyl diphosphate <=> Geranyl diphosphate. Dimethylallyl diphosphate + Isopentenyl diphosphate <=> Diphosphate + Geranyl diphosphate (R01658, EC 2.5.1.1). Catalysed by geranylgeranyl diphosphate synthase, type I: EXE58_00215.
(2) Geranyl diphosphate + Isopentenyl diphosphate <=> trans,trans-Farnesyl diphosphate. Geranyl diphosphate + Isopentenyl diphosphate <=> Diphosphate + trans,trans-Farnesyl diphosphate (R02003, EC 2.5.1.10). Catalysed by geranylgeranyl diphosphate synthase, type I: EXE58_00215.
(3) trans,trans-Farnesyl diphosphate + Isopentenyl diphosphate <=> Geranylgeranyl diphosphate. trans,trans-Farnesyl diphosphate + Isopentenyl diphosphate <=> Diphosphate + Geranylgeranyl diphosphate (R02061, EC 2.5.1.29). Catalysed by geranylgeranyl diphosphate synthase, type I: EXE58_00215.

Further reactions
  OPC8-CoA <=> trans-2-Enoyl-OPC8-CoA. OPC8-CoA + FAD <=> trans-2-Enoyl-OPC8-CoA + FADH2 (R07888, EC 1.3.3.6). Catalysed by acyl-CoA oxidase: EXE58_05600.
  3-Oxo-OPC8-CoA <=> OPC6-CoA. OPC6-CoA + Acetyl-CoA <=> CoA + 3-Oxo-OPC8-CoA (R07891, EC 2.3.1.16). Catalysed by acetyl-CoA acyltransferase: EXE58_16885.
  OPC6-CoA <=> trans-2-Enoyl-OPC6-CoA. OPC6-CoA + FAD <=> trans-2-Enoyl-OPC6-CoA + FADH2 (R07892, EC 1.3.3.6). Catalysed by acyl-CoA oxidase: EXE58_05600.
  3-Oxo-OPC6-CoA <=> OPC4-CoA. OPC4-CoA + Acetyl-CoA <=> CoA + 3-Oxo-OPC6-CoA (R07895, EC 2.3.1.16). Catalysed by acetyl-CoA acyltransferase: EXE58_16885.
  OPC4-CoA <=> trans-2-Enoyl-OPC4-CoA. OPC4-CoA + FAD <=> trans-2-Enoyl-OPC4-CoA + FADH2 (R07896, EC 1.3.3.6). Catalysed by acyl-CoA oxidase: EXE58_05600.
  3-Oxo-OPC4-CoA <=> (+)-7-Isojasmonic acid CoA. (+)-7-Isojasmonic acid CoA + Acetyl-CoA <=> CoA + 3-Oxo-OPC4-CoA (R07899, EC 2.3.1.16). Catalysed by acetyl-CoA acyltransferase: EXE58_16885.
  Acetyl-CoA <=> Acetoacetyl-CoA. 2 Acetyl-CoA <=> CoA + Acetoacetyl-CoA (R00238, EC 2.3.1.16, 2.3.1.9). Catalysed by acetyl-CoA C-acetyltransferase: EXE58_01840, EXE58_08925, EXE58_11175, EXE58_14375, EXE58_16915; acetyl-CoA acyltransferase: EXE58_16885.
  Chorismate <=> 2-Amino-2-deoxyisochorismate. 2-Amino-2-deoxyisochorismate + L-Glutamate <=> Chorismate + L-Glutamine (R08956, EC 2.6.1.86). Catalysed by 2-amino-4-deoxychorismate synthase: EXE58_09250.
  Hydrogen peroxide <=> Oxygen. 2 Hydrogen peroxide <=> Oxygen + 2 H2O (R00009, EC 1.11.1.6). Catalysed by catalase: EXE58_15360.
  Glycine <=> L-Serine. 5,10-Methylenetetrahydrofolate + Glycine + H2O <=> Tetrahydrofolate + L-Serine (R00945, EC 2.1.2.1). Catalysed by glycine hydroxymethyltransferase: EXE58_16200.
  Glycine <=> Ammonia. Glycine + Tetrahydrofolate + NAD+ <=> 5,10-Methylenetetrahydrofolate + Ammonia + CO2 + NADH + H+ (R01221, EC 1.4.1.27). Catalysed by glycine cleavage system P protein (glycine dehydrogenase): gcvP (EXE58_17440); dihydrolipoyl dehydrogenase: lpdA (EXE58_12810), lpdA (EXE58_15930); glycine cleavage system T protein (aminomethyltransferase): gcvT (EXE58_15945); glycine cleavage system H protein: gcvH (EXE58_17415).
  2-Methoxy-6-all-trans-polyprenyl-1,4-benzoquinol <=> 5-Methoxy-2-methyl-3-(all-trans-polyprenyl)benzene-1,4-diol. S-Adenosyl-L-methionine + 2-Methoxy-6-all-trans-polyprenyl-1,4-benzoquinol <=> S-Adenosyl-L-homocysteine + 5-Methoxy-2-methyl-3-(all-trans-polyprenyl)benzene-1,4-diol (R09737, EC 2.1.1.201). Catalysed by demethylmenaquinone methyltransferase / 2-methoxy-6-polyprenyl-1,4-benzoquinol methylase: EXE58_05135.
  D-Fructose 6-phosphate <=> D-Mannose 6-phosphate. D-Mannose 6-phosphate <=> D-Fructose 6-phosphate (R00772, EC 5.3.1.8). Catalysed by mannose-6-phosphate isomerase: EXE58_10680.
  D-Mannose 6-phosphate <=> D-Mannose 1-phosphate (R01818, EC 5.4.2.8). Catalysed by phosphomannomutase: EXE58_12735, EXE58_13245.
  D-Mannose 1-phosphate <=> GDP-mannose. GTP + D-Mannose 1-phosphate <=> Diphosphate + GDP-mannose (R00885, EC 2.7.7.13). Catalysed by mannose-1-phosphate guanylyltransferase: EXE58_13180.
  Indoleglycerol phosphate <=> Indole. Indoleglycerol phosphate <=> Indole + D-Glyceraldehyde 3-phosphate (R02340, EC 4.2.1.20). Catalysed by tryptophan synthase alpha chain: EXE58_16300; tryptophan synthase beta chain: trpB.
  L-Methionine <=> S-Adenosyl-L-methionine. Orthophosphate + Diphosphate + S-Adenosyl-L-methionine <=> ATP + L-Methionine + H2O (R00177, EC 2.5.1.6). Catalysed by S-adenosylmethionine synthetase: EXE58_17010.
  L-Tryptophan <=> Tryptamine. L-Tryptophan <=> Tryptamine + CO2 (R00685, EC 4.1.1.105, 4.1.1.28). Catalysed by aromatic-L-amino-acid/L-tryptophan decarboxylase: EXE58_17855.
  Fe-coproporphyrin III <=> Heme. Fe-coproporphyrin III + 2 S-Adenosyl-L-methionine <=> Heme + 2 CO2 + 2 5'-Deoxyadenosine + 2 L-Methionine (R12002, EC 1.3.98.6). Catalysed by AdoMet-dependent heme synthase: EXE58_03660.
  Fe-coproporphyrin III <=> Heme. Fe-coproporphyrin III + 2 Hydrogen peroxide <=> Heme + 2 CO2 + 4 H2O (R11522, EC 1.3.98.5). Catalysed by hydrogen peroxide-dependent heme synthase: EXE58_12160.
  L-Arogenate <=> L-Phenylalanine. L-Arogenate <=> L-Phenylalanine + H2O + CO2 (R00691, EC 4.2.1.51). Catalysed by prephenate dehydratase: EXE58_07890.
  O-Acetyl-L-serine + Hydrogen sulfide <=> L-Cysteine. O-Acetyl-L-serine + Hydrogen sulfide <=> L-Cysteine + Acetate (R00897, EC 2.5.1.47). Catalysed by cysteine synthase: EXE58_09765.
  trans,trans-Farnesyl diphosphate <=> di-trans,poly-cis-Undecaprenyl diphosphate. trans,trans-Farnesyl diphosphate + 8 Isopentenyl diphosphate <=> di-trans,poly-cis-Undecaprenyl diphosphate + 8 Diphosphate (R06447, EC 2.5.1.31). Catalysed by undecaprenyl diphosphate synthase: EXE58_14895.
  Acyl-carrier protein + Malonyl-CoA <=> Malonyl-[acyl-carrier protein]. Malonyl-CoA + Acyl-carrier protein <=> CoA + Malonyl-[acyl-carrier protein] (R01626, EC 2.3.1.39). Catalysed by [acyl-carrier-protein] S-malonyltransferase: EXE58_15100.
  Ultra-long-chain mono-unsaturated trans-2-enoyl-[acyl-carrier protein] <=> Ultra-long-chain mono-unsaturated acyl-[acyl-carrier protein]. Ultra-long-chain mono-unsaturated acyl-[acyl-carrier protein] + NAD+ <=> Ultra-long-chain mono-unsaturated trans-2-enoyl-[acyl-carrier protein] + NADH + H+ (R13269, EC 1.3.1.118). Catalysed by meromycolic acid enoyl-[acyl-carrier protein] reductase: fabI (EXE58_17975).
  Ultra-long-chain di-unsaturated trans-2-enoyl-[acyl-carrier protein] <=> Ultra-long-chain di-unsaturated acyl-[acyl-carrier protein]. Ultra-long-chain di-unsaturated acyl-[acyl-carrier protein] + NAD+ <=> Ultra-long-chain di-unsaturated trans-2-enoyl-[acyl-carrier protein] + NADH + H+ (R13273, EC 1.3.1.118). Catalysed by meromycolic acid enoyl-[acyl-carrier protein] reductase: fabI.
  Acetyl-CoA <=> Malonyl-CoA. ATP + Acetyl-CoA + HCO3- <=> ADP + Orthophosphate + Malonyl-CoA (R00742, EC 6.4.1.2). Catalysed by acetyl-CoA/propionyl-CoA/long-chain acyl-CoA carboxylase, biotin carboxylase, biotin carboxyl carrier protein: EXE58_07755, EXE58_12850; acetyl-CoA/propionyl-CoA carboxylase carboxyl transferase subunit: EXE58_15080.
  Acetaldehyde <=> Acetate. Acetaldehyde + NAD+ + H2O <=> Acetate + NADH + H+ (R00710, EC 1.2.1.3). Catalysed by aldehyde dehydrogenase (NAD+): EXE58_12720.
  Acetate <=> Acetyl-CoA. ATP + Acetate + CoA <=> AMP + Diphosphate + Acetyl-CoA (R00235, EC 6.2.1.1). Catalysed by acetyl-CoA synthetase: acs (EXE58_06500), EXE58_10935, EXE58_14715.
  Propanoyl-CoA + Acetyl-CoA <=> 2-Methylacetoacetyl-CoA. Propanoyl-CoA + Acetyl-CoA <=> CoA + 2-Methylacetoacetyl-CoA (R00927, EC 2.3.1.16). Catalysed by acetyl-CoA acyltransferase: EXE58_16885.
  cis-beta-D-Glucosyl-2-hydroxycinnamate <=> cis-2-Hydroxycinnamate. cis-beta-D-Glucosyl-2-hydroxycinnamate + H2O <=> cis-2-Hydroxycinnamate + D-Glucose (R04998, EC 3.2.1.21). Catalysed by beta-glucosidase: EXE58_08580, EXE58_08870.
  Malonyl-CoA <=> Dodecanoyl-[acyl-carrier protein]. Malonyl-CoA + Acetyl-CoA <=> Dodecanoyl-[acyl-carrier protein] (R11671). Catalysed by 3-oxoacyl-[acyl-carrier protein] reductase: EXE58_02205, EXE58_10850, EXE58_10955, EXE58_16910, EXE58_17980, EXE58_18010; [acyl-carrier-protein] S-malonyltransferase: EXE58_15100.
  Pyruvate <=> Phosphoenolpyruvate. ATP + Pyruvate <=> ADP + Phosphoenolpyruvate (R00200, EC 2.7.1.40). Catalysed by pyruvate kinase: pyk (EXE58_16325).
  Pyruvate <=> Acetyl-CoA. Pyruvate + CoA + NAD+ <=> Acetyl-CoA + CO2 + NADH + H+ (R00209, EC 1.2.1.104). Catalysed by pyruvate dehydrogenase E1 component: aceE (EXE58_15110); dihydrolipoyl dehydrogenase: lpdA; pyruvate dehydrogenase E2 component (dihydrolipoyllysine-residue acetyltransferase): sucB (EXE58_15925).
  Pyruvate <=> Acetyl-CoA. 2 Reduced ferredoxin + Acetyl-CoA + CO2 + 2 H+ <=> 2 Oxidized ferredoxin + Pyruvate + CoA (R01196, EC 1.2.7.11). Catalysed by 2-oxoglutarate/2-oxoacid ferredoxin oxidoreductase subunit alpha: EXE58_05030; 2-oxoglutarate/2-oxoacid ferredoxin oxidoreductase subunit beta: EXE58_05035.
  Oxaloacetate <=> Phosphoenolpyruvate. GTP + Oxaloacetate <=> GDP + Phosphoenolpyruvate + CO2 (R00431, EC 4.1.1.32). Catalysed by phosphoenolpyruvate carboxykinase (GTP): EXE58_06915.
  Oxaloacetate <=> Phosphoenolpyruvate. ITP + Oxaloacetate <=> IDP + Phosphoenolpyruvate + CO2 (R00726, EC 4.1.1.32). Catalysed by phosphoenolpyruvate carboxykinase (GTP): EXE58_06915.
  Sinapyl alcohol <=> Syringyl lignin (R03919, EC 1.11.1.21). Catalysed by catalase-peroxidase: katG (EXE58_02245).
  3,4-Dihydroxy-L-phenylalanine <=> Dopamine. 3,4-Dihydroxy-L-phenylalanine <=> Dopamine + CO2 (R02080, EC 4.1.1.28). Catalysed by aromatic-L-amino-acid/L-tryptophan decarboxylase: EXE58_17855.
  L-Tyrosine <=> 3-(4-Hydroxyphenyl)pyruvate. L-Tyrosine + 2-Oxoglutarate <=> 3-(4-Hydroxyphenyl)pyruvate + L-Glutamate (R00734, EC 2.6.1.9). Catalysed by histidinol-phosphate aminotransferase: EXE58_09320, EXE58_14795, EXE58_19170.
  L-Tyrosine <=> Tyramine. L-Tyrosine <=> Tyramine + CO2 (R00736, EC 4.1.1.28). Catalysed by aromatic-L-amino-acid/L-tryptophan decarboxylase: EXE58_17855.
  Coniferyl alcohol <=> Guaiacyl lignin (R02596, EC 1.11.1.21). Catalysed by catalase-peroxidase: katG.
  4-Coumaryl alcohol <=> p-Hydroxyphenyl lignin (R04007, EC 1.11.1.21). Catalysed by catalase-peroxidase: katG.
  Isopentenyl diphosphate + Geranyl diphosphate <=> 2-cis,6-trans-Farnesyl diphosphate. Geranyl diphosphate + Isopentenyl diphosphate <=> 2-cis,6-trans-Farnesyl diphosphate + Diphosphate (R08528, EC 2.5.1.68). Catalysed by short-chain Z-isoprenyl diphosphate synthase: EXE58_03045.
  Dimethylallyl diphosphate <=> tRNA containing 6-isopentenyladenosine. Dimethylallyl diphosphate + tRNA adenine <=> Diphosphate + tRNA containing 6-isopentenyladenosine (R01122, EC 2.5.1.75). Catalysed by tRNA dimethylallyltransferase: miaA (EXE58_11655).
  Dimethylallyl diphosphate <=> 1-Hydroxy-2-methyl-2-butenyl 4-diphosphate. Dimethylallyl diphosphate + 2 Oxidized ferredoxin + H2O <=> 1-Hydroxy-2-methyl-2-butenyl 4-diphosphate + 2 Reduced ferredoxin + 2 H+ (R08210, EC 1.17.7.4). Catalysed by 4-hydroxy-3-methylbut-2-en-1-yl diphosphate reductase: EXE58_02875.
  Menaquinone <=> Menaquinol. Menaquinone + H+ + NADH <=> Menaquinol + NAD+ (R02964, EC 1.6.5.2). Catalysed by NAD(P)H dehydrogenase (quinone): EXE58_18715; NAD(P)H dehydrogenase (quinone): EXE58_08285.
  6-Amino-6-deoxyfutalosine <=> Futalosine. 6-Amino-6-deoxyfutalosine + H2O <=> Futalosine + Ammonia (R10695, EC 3.5.4.40). Catalysed by aminodeoxyfutalosine deaminase: EXE58_01930.
  Phylloquinol <=> Phylloquinone. Phylloquinone + NADH + H+ <=> Phylloquinol + NAD+ (R03816, EC 1.6.5.2). Catalysed by NAD(P)H dehydrogenase (quinone): EXE58_18715; NAD(P)H dehydrogenase (quinone): EXE58_08285.
  L-Valine <=> 3-Methyl-2-oxobutanoic acid. L-Valine + Pyruvate <=> 3-Methyl-2-oxobutanoic acid + L-Alanine (R01215, EC 2.6.1.66). Catalysed by alanine-synthesizing transaminase: EXE58_08065.
  L-Valine <=> 3-Methyl-2-oxobutanoic acid. L-Valine + H2O + NAD+ <=> 3-Methyl-2-oxobutanoic acid + Ammonia + NADH + H+ (R01434, EC 1.4.1.23). Catalysed by valine dehydrogenase (NAD+): EXE58_10265.
  2-Oxoglutarate <=> Succinyl-CoA. 2 Reduced ferredoxin + Succinyl-CoA + CO2 + 2 H+ <=> 2 Oxidized ferredoxin + 2-Oxoglutarate + CoA (R01197, EC 1.2.7.11, 1.2.7.3). Catalysed by 2-oxoglutarate/2-oxoacid ferredoxin oxidoreductase subunit alpha: EXE58_05030; 2-oxoglutarate/2-oxoacid ferredoxin oxidoreductase subunit beta: EXE58_05035.
  2-Oxoglutarate <=> Succinyl-CoA. 2-Oxoglutarate + CoA + NAD+ <=> Succinyl-CoA + CO2 + NADH + H+ (R08549, EC 1.2.1.105). Catalysed by dihydrolipoyl dehydrogenase: lpdA; multifunctional 2-oxoglutarate metabolism enzyme: EXE58_14130.
  L-Glutamate <=> 2-Oxoglutarate. 2 L-Glutamate + NADP+ <=> L-Glutamine + 2-Oxoglutarate + NADPH + H+ (R00114, EC 1.4.1.13). Catalysed by glutamate synthase (NADPH) large chain: gltB (EXE58_16315); glutamate synthase (NADPH) small chain: EXE58_16320.
  L-Glutamate <=> L-Glutamyl 5-phosphate. ATP + L-Glutamate <=> ADP + L-Glutamyl 5-phosphate (R00239, EC 2.7.2.11). Catalysed by glutamate 5-kinase: EXE58_01600.
  L-Glutamate <=> N-Acetyl-L-glutamate. Acetyl-CoA + L-Glutamate <=> CoA + N-Acetyl-L-glutamate (R00259, EC 2.3.1.1). Catalysed by glutamate N-acetyltransferase / amino-acid N-acetyltransferase: argJ (EXE58_17180); N-acetylglutamate synthase: EXE58_02655.
  N-Acetyl-L-glutamate <=> N-Acetyl-L-glutamate 5-phosphate. ATP + N-Acetyl-L-glutamate <=> ADP + N-Acetyl-L-glutamate 5-phosphate (R02649, EC 2.7.2.8). Catalysed by acetylglutamate kinase: argB (EXE58_17185).
  Uroporphyrinogen I <=> Coproporphyrinogen I. Uroporphyrinogen I <=> Coproporphyrinogen I + 4 CO2 (R04972, EC 4.1.1.37). Catalysed by uroporphyrinogen decarboxylase: hemE.
  Coproporphyrinogen III <=> Coproporphyrin III. Coproporphyrinogen III + 3 Oxygen <=> Coproporphyrin III + 3 Hydrogen peroxide (R04178, EC 1.3.3.15). Catalysed by protoporphyrinogen/coproporphyrinogen III oxidase: hemG, EXE58_12155.
  Protoporphyrin <=> Magnesium protoporphyrin. ATP + Protoporphyrin + Magnesium cation + H2O <=> ADP + Orthophosphate + Magnesium protoporphyrin + 2 H+ (R03877, EC 6.6.1.1). Catalysed by magnesium chelatase subunit D: EXE58_16745; magnesium chelatase subunit I: EXE58_03245.
  Heme <=> Heme O. Heme + H2O + trans,trans-Farnesyl diphosphate <=> Heme O + Diphosphate (R07411, EC 2.5.1.141). Catalysed by heme o synthase: EXE58_18130.
  Heme O <=> Heme A. Heme O + H2O + 2 Acceptor <=> Heme A + 2 Reduced acceptor (R07412, EC 1.17.99.9). Catalysed by heme a synthase: EXE58_18120.
  3-Phospho-D-glycerate <=> 3-Phospho-D-glyceroyl phosphate. ATP + 3-Phospho-D-glycerate <=> ADP + 3-Phospho-D-glyceroyl phosphate (R01512, EC 2.7.2.3). Catalysed by phosphoglycerate kinase: EXE58_18185.
  3-Phospho-D-glycerate <=> 3-Phosphonooxypyruvate. 3-Phospho-D-glycerate + NAD+ <=> 3-Phosphonooxypyruvate + NADH + H+ (R01513, EC 1.1.1.95). Catalysed by D-3-phosphoglycerate dehydrogenase / 2-oxoglutarate reductase: EXE58_01355, serA (EXE58_06340).
  L-Serine <=> Pyruvate. L-Serine <=> Pyruvate + Ammonia (R00220, EC 4.3.1.19). Catalysed by threonine dehydratase: EXE58_03175, ilvA (EXE58_05005).
  L-Serine <=> O-Phospho-L-serine. O-Phospho-L-serine + H2O <=> L-Serine + Orthophosphate (R00582, EC 3.1.3.3). Catalysed by phosphoserine phosphatase: serB (EXE58_17935).
  O-Phospho-L-serine <=> 3-Phosphonooxypyruvate. O-Phospho-L-serine + 2-Oxoglutarate <=> 3-Phosphonooxypyruvate + L-Glutamate (R04173, EC 2.6.1.52). Catalysed by phosphoserine aminotransferase: EXE58_11300.
  L-Serine <=> L-Cysteine. L-Serine + Hydrogen sulfide <=> L-Cysteine + H2O (R00891, EC 4.2.1.22). Catalysed by cystathionine beta-synthase: EXE58_03315.
  L-Serine <=> L-Cystathionine. L-Serine + L-Homocysteine <=> L-Cystathionine + H2O (R01290, EC 4.2.1.22). Catalysed by cystathionine beta-synthase: EXE58_03315.
  L-Cystathionine <=> L-Homocysteine. L-Cystathionine + H2O <=> L-Homocysteine + Ammonia + Pyruvate (R01286, EC 4.4.1.13). Catalysed by cysteine-S-conjugate beta-lyase: EXE58_08625.
  L-Homocysteine <=> L-Methionine. 5-Methyltetrahydrofolate + L-Homocysteine <=> Tetrahydrofolate + L-Methionine (R00946, EC 2.1.1.13). Catalysed by 5-methyltetrahydrofolate--homocysteine methyltransferase: metH (EXE58_17745).
  2-(2'-Methylthio)ethylmalic acid <=> 3-(2'-Methylthio)ethylmalic acid (R08620, EC 4.2.1.170). Catalysed by 3-isopropylmalate/(R)-2-methylmalate dehydratase large subunit: leuC.
  2-Oxo-5-methylthiopentanoic acid <=> Homomethionine. 2-Oxo-5-methylthiopentanoic acid + L-Amino acid <=> Homomethionine + 2-Oxo acid (R08622, EC 2.6.1.-). Catalysed by branched-chain amino acid aminotransferase: EXE58_01320, EXE58_16270.
  D-Glycerate <=> 2-Phospho-D-glycerate. D-Glycerate + ATP <=> 2-Phospho-D-glycerate + ADP (R08572, EC 2.7.1.165). Catalysed by glycerate 2-kinase: EXE58_00565, EXE58_11890.
  2-Phospho-D-glycerate <=> Phosphoenolpyruvate. 2-Phospho-D-glycerate <=> Phosphoenolpyruvate + H2O (R00658, EC 4.2.1.11). Catalysed by enolase 1/2/3: EXE58_03390.
  2-Phospho-D-glycerate <=> 3-Phospho-D-glycerate (R01518, EC 5.4.2.11). Catalysed by 2,3-bisphosphoglycerate-dependent phosphoglycerate mutase: EXE58_04640.
  Ammonia <=> L-Glutamine. L-Glutamine + H2O <=> L-Glutamate + Ammonia (R00256, EC 3.5.1.2, 6.3.5.5). Catalysed by carbamoyl-phosphate synthase large subunit: carB; carbamoyl-phosphate synthase small subunit: carA; phosphoribosylformylglycinamidine synthase subunit PurQ / glutaminase: purQ (EXE58_10125).
  L-Proline <=> (S)-1-Pyrroline-5-carboxylate. L-Proline + NAD+ <=> (S)-1-Pyrroline-5-carboxylate + NADH + H+ (R01248, EC 1.5.1.2). Catalysed by pyrroline-5-carboxylate reductase: proC (EXE58_05345).
  L-Proline <=> (S)-1-Pyrroline-5-carboxylate. L-Proline + NADP+ <=> (S)-1-Pyrroline-5-carboxylate + NADPH + H+ (R01251, EC 1.5.1.2). Catalysed by pyrroline-5-carboxylate reductase: proC.
  L-Proline <=> (S)-1-Pyrroline-5-carboxylate. L-Proline + Quinone <=> (S)-1-Pyrroline-5-carboxylate + Hydroquinone (R01253, EC 1.5.5.2). Catalysed by proline dehydrogenase: EXE58_05350.
  ATP + Glycerol <=> ADP + sn-Glycerol 3-phosphate (R00847, EC 2.7.1.30). Catalysed by glycerol kinase: glpK (EXE58_00300).
  Links sn-Glycerol 3-phosphate and Glycerol. sn-Glycerol 3-phosphate + H2O <=> Glycerol + Orthophosphate (R00841, EC 3.1.3.21). Catalysed by glycerol-1-phosphatase: EXE58_17245.
  Links D-Glyceraldehyde and D-Glycerate. D-Glyceraldehyde + NAD+ + H2O <=> D-Glycerate + NADH + H+ (R01752, EC 1.2.1.3). Catalysed by aldehyde dehydrogenase (NAD+): EXE58_12720.
  Phosphatidate <=> CDP-diacylglycerol. CTP + Phosphatidate <=> Diphosphate + CDP-diacylglycerol (R01799, EC 2.7.7.41). Catalysed by phosphatidate cytidylyltransferase: EXE58_00820.
  Phosphatidate <=> 1-Acyl-sn-glycerol 3-phosphate. Phosphatidate + CoA <=> 1-Acyl-sn-glycerol 3-phosphate + Acyl-CoA (R02241, EC 2.3.1.51). Catalysed by 1-acyl-sn-glycerol-3-phosphate acyltransferase: EXE58_00330, EXE58_13510, EXE58_17345.
  1,2-Diacyl-sn-glycerol <=> Phosphatidate. ATP + 1,2-Diacyl-sn-glycerol <=> ADP + Phosphatidate (R02240, EC 2.7.1.107). Catalysed by diacylglycerol kinase (ATP): EXE58_03910, EXE58_10040, EXE58_17630.
  Links Triacylglycerol and 1,2-Diacyl-sn-glycerol. Triacylglycerol + CoA <=> 1,2-Diacyl-sn-glycerol + Acyl-CoA (R02251, EC 2.3.1.20). Catalysed by wax synthase / diacylglycerol O-acyltransferase: EXE58_02485, EXE58_12075.
  ADP <=> ATP. ATP + NDP <=> ADP + Nucleoside triphosphate (R00331, EC 2.7.4.6). Catalysed by nucleoside-diphosphate kinase: EXE58_01705.
  L-Glutamate 5-semialdehyde <=> L-Glutamyl 5-phosphate. L-Glutamate 5-semialdehyde + Orthophosphate + NADP+ <=> L-Glutamyl 5-phosphate + NADPH + H+ (R03313, EC 1.2.1.41). Catalysed by glutamate-5-semialdehyde dehydrogenase: EXE58_14520.
  N-Acetyl-L-glutamate 5-semialdehyde <=> N-Acetyl-L-glutamate 5-phosphate. N-Acetyl-L-glutamate 5-semialdehyde + Orthophosphate + NADP+ <=> N-Acetyl-L-glutamate 5-phosphate + NADPH + H+ (R03443, EC 1.2.1.38). Catalysed by N-acetyl-gamma-glutamyl-phosphate reductase: EXE58_17170.
  sn-Glycerol 3-phosphate <=> Glycerone phosphate. sn-Glycerol 3-phosphate + NAD+ <=> Glycerone phosphate + NADH + H+ (R00842, EC 1.1.1.94). Catalysed by glycerol-3-phosphate dehydrogenase (NAD(P)+): EXE58_01075.
